Pathway: Biosynthesis of secondary metabolites - Brucella melitensis M5-90 (part 2 of 2)
KEGG pathway bmg01110
Organism: Brucella melitensis M5-90 (Prokaryotes > Bacteria > Alphaproteobacteria > Brucella)
Genes are placed on KEGG's reference pathway by orthology. The organism may not use every step.

Further reactions
* Acetaldehyde <=> Acetate. Acetaldehyde + NAD+ + H2O <=> Acetate + NADH + H+ (R00710, EC 1.2.1.3). Catalysed by aldehyde dehydrogenase (NAD+): BM590_B0640, BM590_B0990, BM590_B1031.
* Acetate <=> Acetyl-CoA. ATP + Acetate + CoA <=> AMP + Diphosphate + Acetyl-CoA (R00235, EC 6.2.1.1). Catalysed by acetyl-CoA synthetase: BM590_A1804, BM590_B0426.
* Acetaldehyde <=> Acetate. Acetaldehyde + NADP+ + H2O <=> Acetate + NADPH + H+ (R00711, EC 1.2.1.-). Catalysed by aldehyde dehydrogenase: BM590_A0209.
* Malonyl-CoA <=> Dodecanoyl-[acyl-carrier protein]. Malonyl-CoA + Acetyl-CoA <=> Dodecanoyl-[acyl-carrier protein] (R11671). Catalysed by 3-oxoacyl-[acyl-carrier protein] reductase: BM590_A0476, BM590_B0031, fabG (BM590_B0365), BM590_B0740, BM590_B0989; enoyl-[acyl-carrier protein] reductase I: BM590_A0441, BM590_A2159; [acyl-carrier-protein] S-malonyltransferase: BM590_A0475.
* L-Aspartate <=> Oxaloacetate. L-Aspartate + 2-Oxoglutarate <=> Oxaloacetate + L-Glutamate (R00355, EC 2.6.1.1). Catalysed by aspartate aminotransferase: BM590_A1493.
* Oxaloacetate <=> Phosphoenolpyruvate. ATP + Oxaloacetate <=> ADP + Phosphoenolpyruvate + CO2 (R00341, EC 4.1.1.49). Catalysed by phosphoenolpyruvate carboxykinase (ATP): BM590_A2075.
* Phosphoenolpyruvate + Glycerone <=> Pyruvate + Glycerone phosphate (R01012, EC 2.7.1.121). Catalysed by phosphoenolpyruvate---glycerone phosphotransferase subunit DhaK: BM590_A1616, BM590_A1618.
* Pyruvate <=> Phosphoenolpyruvate. ATP + Pyruvate <=> ADP + Phosphoenolpyruvate (R00200, EC 2.7.1.40). Catalysed by pyruvate kinase: BM590_A1744.
* Pyruvate <=> Acetyl-CoA. Pyruvate + CoA + NAD+ <=> Acetyl-CoA + CO2 + NADH + H+ (R00209, EC 1.2.1.104). Catalysed by pyruvate dehydrogenase E1 component subunit alpha: BM590_A1127; pyruvate dehydrogenase E1 component subunit beta: BM590_A1126; dihydrolipoyl dehydrogenase: BM590_A1124, BM590_A1905, lpdA; pyruvate dehydrogenase E2 component (dihydrolipoyllysine-residue acetyltransferase): BM590_A1125, BM590_B0036.
* 4-Coumarate <=> 4-Hydroxystyrene. 4-Coumarate <=> 4-Hydroxystyrene + CO2 (R02952, EC 4.1.1.102). Catalysed by flavin prenyltransferase: BM590_B0287.
* L-Tyrosine <=> 3-(4-Hydroxyphenyl)pyruvate. L-Tyrosine + 2-Oxoglutarate <=> 3-(4-Hydroxyphenyl)pyruvate + L-Glutamate (R00734, EC 2.6.1.1, 2.6.1.9). Catalysed by aspartate aminotransferase: BM590_A1493; histidinol-phosphate aminotransferase: BM590_A0653, BM590_A1974.
* Dimethylallyl diphosphate <=> tRNA containing 6-isopentenyladenosine. Dimethylallyl diphosphate + tRNA adenine <=> Diphosphate + tRNA containing 6-isopentenyladenosine (R01122, EC 2.5.1.75). Catalysed by tRNA dimethylallyltransferase: BM590_A1391.
* Dimethylallyl diphosphate <=> 1-Hydroxy-2-methyl-2-butenyl 4-diphosphate. Dimethylallyl diphosphate + 2 Oxidized ferredoxin + H2O <=> 1-Hydroxy-2-methyl-2-butenyl 4-diphosphate + 2 Reduced ferredoxin + 2 H+ (R08210, EC 1.17.7.4). Catalysed by 4-hydroxy-3-methylbut-2-en-1-yl diphosphate reductase: BM590_A0493.
* Menaquinone <=> Menaquinol. Menaquinone + H+ + NADH <=> Menaquinol + NAD+ (R02964, EC 1.6.5.2). Catalysed by NAD(P)H dehydrogenase (quinone): BM590_A1048.
* Isochorismate <=> (2S,3S)-2,3-Dihydro-2,3-dihydroxybenzoate. Isochorismate + H2O <=> (2S,3S)-2,3-Dihydro-2,3-dihydroxybenzoate + Pyruvate (R03037, EC 3.3.2.1). Catalysed by bifunctional isochorismate lyase / aryl carrier protein: BM590_B0015.
* (2S,3S)-2,3-Dihydro-2,3-dihydroxybenzoate <=> 2,3-Dihydroxybenzoate. (2S,3S)-2,3-Dihydro-2,3-dihydroxybenzoate + NAD+ <=> 2,3-Dihydroxybenzoate + NADH + H+ (R01505, EC 1.3.1.28). Catalysed by 2,3-dihydro-2,3-dihydroxybenzoate dehydrogenase: BM590_B0014.
* 2,3-Dihydroxybenzoate <=> Enterochelin. 6 ATP + 3 2,3-Dihydroxybenzoate + 3 L-Serine <=> Enterochelin + 6 AMP + 6 Diphosphate (R07644, EC 6.3.2.14). Catalysed by bifunctional isochorismate lyase / aryl carrier protein: BM590_B0015; enterobactin synthetase component D / holo-[acyl-carrier protein] synthase: BM590_B0013; 2,3-dihydroxybenzoate---[aryl-carrier protein] ligase: BM590_B0016; L-serine---[L-seryl-carrier protein] ligase: BM590_B0018.
* Phylloquinol <=> Phylloquinone. Phylloquinone + NADH + H+ <=> Phylloquinol + NAD+ (R03816, EC 1.6.5.2). Catalysed by NAD(P)H dehydrogenase (quinone): BM590_A1048.
* 2-Oxoglutarate <=> Succinyl-CoA. 2-Oxoglutarate + CoA + NAD+ <=> Succinyl-CoA + CO2 + NADH + H+ (R08549, EC 1.2.1.105). Catalysed by 2-oxoglutarate dehydrogenase E1 component: BM590_A1910; dihydrolipoyl dehydrogenase: BM590_A1124, BM590_A1905, lpdA; 2-oxoglutarate dehydrogenase E2 component (dihydrolipoamide succinyltransferase): BM590_A1909.
* L-Glutamate <=> 2-Oxoglutarate. 2 L-Glutamate + NADP+ <=> L-Glutamine + 2-Oxoglutarate + NADPH + H+ (R00114, EC 1.4.1.13). Catalysed by glutamate synthase (NADPH) large chain: BM590_B0054; glutamate synthase (NADPH) small chain: gltD (BM590_B0055).
* L-Glutamate <=> L-Glutamyl 5-phosphate. ATP + L-Glutamate <=> ADP + L-Glutamyl 5-phosphate (R00239, EC 2.7.2.11). Catalysed by glutamate 5-kinase: BM590_A1834.
* L-Glutamate <=> N-Acetyl-L-glutamate. Acetyl-CoA + L-Glutamate <=> CoA + N-Acetyl-L-glutamate (R00259, EC 2.3.1.1). Catalysed by glutamate N-acetyltransferase / amino-acid N-acetyltransferase: BM590_A1926.
* N-Acetyl-L-glutamate <=> N-Acetyl-L-glutamate 5-phosphate. ATP + N-Acetyl-L-glutamate <=> ADP + N-Acetyl-L-glutamate 5-phosphate (R02649, EC 2.7.2.8). Catalysed by acetylglutamate kinase: BM590_B1001.
* Uroporphyrinogen I <=> Coproporphyrinogen I. Uroporphyrinogen I <=> Coproporphyrinogen I + 4 CO2 (R04972, EC 4.1.1.37). Catalysed by uroporphyrinogen decarboxylase: BM590_A2050.
* Heme <=> Heme O. Heme + H2O + trans,trans-Farnesyl diphosphate <=> Heme O + Diphosphate (R07411, EC 2.5.1.141). Catalysed by heme o synthase: BM590_A0487.
* Heme O <=> Heme A. Heme O + H2O + 2 Acceptor <=> Heme A + 2 Reduced acceptor (R07412, EC 1.17.99.9). Catalysed by heme a synthase: BM590_A0796.
* 3-Phospho-D-glycerate <=> 3-Phospho-D-glyceroyl phosphate. ATP + 3-Phospho-D-glycerate <=> ADP + 3-Phospho-D-glyceroyl phosphate (R01512, EC 2.7.2.3). Catalysed by phosphoglycerate kinase: BM590_A1723.
* 3-Phospho-D-glycerate <=> 3-Phosphonooxypyruvate. 3-Phospho-D-glycerate + NAD+ <=> 3-Phosphonooxypyruvate + NADH + H+ (R01513, EC 1.1.1.95). Catalysed by D-3-phosphoglycerate dehydrogenase / 2-oxoglutarate reductase: BM590_A1677, BM590_B0430.
* L-Serine <=> Pyruvate. L-Serine <=> Pyruvate + Ammonia (R00220, EC 4.3.1.17, 4.3.1.19). Catalysed by L-serine dehydratase: BM590_A1174; threonine dehydratase: BM590_A1049.
* L-Serine <=> O-Phospho-L-serine. O-Phospho-L-serine + H2O <=> L-Serine + Orthophosphate (R00582, EC 3.1.3.3). Catalysed by phosphoserine phosphatase: BM590_A1392.
* O-Phospho-L-serine <=> 3-Phosphonooxypyruvate. O-Phospho-L-serine + 2-Oxoglutarate <=> 3-Phosphonooxypyruvate + L-Glutamate (R04173, EC 2.6.1.52). Catalysed by phosphoserine aminotransferase: BM590_A1679.
* L-Cystathionine <=> L-Homocysteine. L-Cystathionine + H2O <=> L-Homocysteine + Ammonia + Pyruvate (R01286, EC 4.4.1.13). Catalysed by cysteine-S-conjugate beta-lyase: BM590_A0751.
* L-Homocysteine <=> L-Methionine. 5-Methyltetrahydrofolate + L-Homocysteine <=> Tetrahydrofolate + L-Methionine (R00946, EC 2.1.1.13). Catalysed by 5-methyltetrahydrofolate--homocysteine methyltransferase: BM590_A0198.
* 2-(2'-Methylthio)ethylmalic acid <=> 3-(2'-Methylthio)ethylmalic acid (R08620, EC 4.2.1.170). Catalysed by 3-isopropylmalate/(R)-2-methylmalate dehydratase large subunit: BM590_A1891.
* 2-Oxo-5-methylthiopentanoic acid <=> Homomethionine. 2-Oxo-5-methylthiopentanoic acid + L-Amino acid <=> Homomethionine + 2-Oxo acid (R08622, EC 2.6.1.-). Catalysed by branched-chain amino acid aminotransferase: BM590_B0635.
* D-Glycerate <=> 2-Phospho-D-glycerate. D-Glycerate + ATP <=> 2-Phospho-D-glycerate + ADP (R08572, EC 2.7.1.165). Catalysed by glycerate 2-kinase: BM590_A0382.
* 2-Phospho-D-glycerate <=> Phosphoenolpyruvate. 2-Phospho-D-glycerate <=> Phosphoenolpyruvate + H2O (R00658, EC 4.2.1.11). Catalysed by enolase 1/2/3: BM590_A1131.
* 2-Phospho-D-glycerate <=> 3-Phospho-D-glycerate (R01518, EC 5.4.2.11). Catalysed by 2,3-bisphosphoglycerate-dependent phosphoglycerate mutase: BM590_B1026.
* Ammonia <=> L-Glutamine. L-Glutamine + H2O <=> L-Glutamate + Ammonia (R00256, EC 3.5.1.2, 6.3.5.5). Catalysed by glutaminase: BM590_B0329; carbamoyl-phosphate synthase large subunit: BM590_A1487; carbamoyl-phosphate synthase small subunit: BM590_A1482; phosphoribosylformylglycinamidine synthase subunit PurQ / glutaminase: BM590_A0848.
* L-Proline <=> (S)-1-Pyrroline-5-carboxylate. L-Proline + NAD+ <=> (S)-1-Pyrroline-5-carboxylate + NADH + H+ (R01248, EC 1.5.1.2). Catalysed by pyrroline-5-carboxylate reductase: proC (BM590_B0745).
* L-Proline <=> (S)-1-Pyrroline-5-carboxylate. L-Proline + NADP+ <=> (S)-1-Pyrroline-5-carboxylate + NADPH + H+ (R01251, EC 1.5.1.2). Catalysed by pyrroline-5-carboxylate reductase: proC.
* L-Proline <=> (S)-1-Pyrroline-5-carboxylate. L-Proline + Quinone <=> (S)-1-Pyrroline-5-carboxylate + Hydroquinone (R01253, EC 1.5.5.2). Catalysed by RHH-type transcriptional regulator, proline utilization regulon repressor / proline dehydrogenase / delta 1-pyrroline-5-carboxylate dehydrogenase: BM590_B0689.
* ATP + Glycerol <=> ADP + sn-Glycerol 3-phosphate (R00847, EC 2.7.1.30). Catalysed by glycerol kinase: glpK (BM590_B0417).
* Links D-Glyceraldehyde and D-Glycerate. D-Glyceraldehyde + NAD+ + H2O <=> D-Glycerate + NADH + H+ (R01752, EC 1.2.1.3). Catalysed by aldehyde dehydrogenase (NAD+): BM590_B0640, BM590_B0990, BM590_B1031.
* CDP-diacylglycerol <=> Phosphatidylserine. CDP-diacylglycerol + L-Serine <=> CMP + Phosphatidylserine (R01800, EC 2.7.8.8). Catalysed by CDP-diacylglycerol---serine O-phosphatidyltransferase: BM590_A0464.
* Phosphatidylserine <=> Phosphatidylethanolamine. Phosphatidylserine <=> Phosphatidylethanolamine + CO2 (R02055, EC 4.1.1.65). Catalysed by phosphatidylserine decarboxylase: BM590_A0463.
* Phosphatidate <=> CDP-diacylglycerol. CTP + Phosphatidate <=> Diphosphate + CDP-diacylglycerol (R01799, EC 2.7.7.41). Catalysed by phosphatidate cytidylyltransferase: BM590_A1156.
* CDP-diacylglycerol <=> Phosphatidylcholine. CDP-diacylglycerol + Choline <=> CMP + Phosphatidylcholine (R05794, EC 2.7.8.24). Catalysed by phosphatidylcholine synthase: BM590_B0544.
* Phosphatidate <=> 1-Acyl-sn-glycerol 3-phosphate. Phosphatidate + CoA <=> 1-Acyl-sn-glycerol 3-phosphate + Acyl-CoA (R02241, EC 2.3.1.51). Catalysed by 1-acyl-sn-glycerol-3-phosphate acyltransferase: BM590_A1980.
* 1,2-Diacyl-sn-glycerol <=> Phosphatidate. ATP + 1,2-Diacyl-sn-glycerol <=> ADP + Phosphatidate (R02240, EC 2.7.1.107). Catalysed by diacylglycerol kinase (ATP): BM590_A1015.
* Phosphatidylethanolamine <=> Phosphatidyl-N-methylethanolamine. S-Adenosyl-L-methionine + Phosphatidylethanolamine <=> S-Adenosyl-L-homocysteine + Phosphatidyl-N-methylethanolamine (R02056, EC 2.1.1.17). Catalysed by phosphatidylethanolamine/phosphatidyl-N-methylethanolamine N-methyltransferase: BM590_A2117.
* Phosphatidyl-N-methylethanolamine <=> Phosphatidyl-N-dimethylethanolamine. S-Adenosyl-L-methionine + Phosphatidyl-N-methylethanolamine <=> S-Adenosyl-L-homocysteine + Phosphatidyl-N-dimethylethanolamine (R03424, EC 2.1.1.71). Catalysed by phosphatidylethanolamine/phosphatidyl-N-methylethanolamine N-methyltransferase: BM590_A2117.
* Phosphatidyl-N-dimethylethanolamine <=> Phosphatidylcholine. S-Adenosyl-L-methionine + Phosphatidyl-N-dimethylethanolamine <=> S-Adenosyl-L-homocysteine + Phosphatidylcholine (R01320, EC 2.1.1.71). Catalysed by phosphatidylethanolamine/phosphatidyl-N-methylethanolamine N-methyltransferase: BM590_A2117.
* ADP <=> ATP. ATP + NDP <=> ADP + Nucleoside triphosphate (R00331, EC 2.7.4.6). Catalysed by nucleoside-diphosphate kinase: BM590_A0708.
* L-Glutamate 5-semialdehyde <=> L-Glutamyl 5-phosphate. L-Glutamate 5-semialdehyde + Orthophosphate + NADP+ <=> L-Glutamyl 5-phosphate + NADPH + H+ (R03313, EC 1.2.1.41). Catalysed by glutamate-5-semialdehyde dehydrogenase: BM590_A1833.
* N-Acetyl-L-glutamate 5-semialdehyde <=> N-Acetyl-L-glutamate 5-phosphate. N-Acetyl-L-glutamate 5-semialdehyde + Orthophosphate + NADP+ <=> N-Acetyl-L-glutamate 5-phosphate + NADPH + H+ (R03443, EC 1.2.1.38). Catalysed by N-acetyl-gamma-glutamyl-phosphate reductase: BM590_A0797.
* L-Ornithine <=> Putrescine. L-Ornithine <=> Putrescine + CO2 (R00670, EC 4.1.1.17). Catalysed by ornithine decarboxylase: BM590_B0100.
* L-Ornithine <=> L-Proline. L-Ornithine <=> L-Proline + Ammonia (R00671, EC 4.3.1.12). Catalysed by ornithine cyclodeaminase: BM590_B0862.
* sn-Glycerol 3-phosphate <=> Glycerone phosphate. sn-Glycerol 3-phosphate + NAD+ <=> Glycerone phosphate + NADH + H+ (R00842, EC 1.1.1.94). Catalysed by glycerol-3-phosphate dehydrogenase (NAD(P)+): BM590_A1874.
* sn-Glycerol 3-phosphate <=> Glycerone phosphate. sn-Glycerol 3-phosphate + NADP+ <=> Glycerone phosphate + NADPH + H+ (R00844, EC 1.1.1.94). Catalysed by glycerol-3-phosphate dehydrogenase (NAD(P)+): BM590_A1874.
* sn-Glycerol 3-phosphate <=> Glycerone phosphate. sn-Glycerol 3-phosphate + FAD <=> Glycerone phosphate + FADH2 (R00848, EC 1.1.5.3). Catalysed by glycerol-3-phosphate dehydrogenase: BM590_A0207.
* sn-Glycerol 3-phosphate <=> 1-Acyl-sn-glycerol 3-phosphate. Acyl phosphate + sn-Glycerol 3-phosphate <=> 1-Acyl-sn-glycerol 3-phosphate + Orthophosphate (R12241, EC 2.3.1.275). Catalysed by acyl phosphate:glycerol-3-phosphate acyltransferase: BM590_B0573.
* D-Ribulose 5-phosphate <=> D-Xylulose 5-phosphate (R01529, EC 5.1.3.1). Catalysed by ribulose-phosphate 3-epimerase: BM590_A0857.
* 2-Polyprenyl-6-methoxyphenol <=> 2-Polyprenyl-6-methoxy-1,4-benzoquinone. 2-Polyprenyl-6-methoxyphenol + Oxygen <=> 2-Polyprenyl-6-methoxy-1,4-benzoquinone + H2O (R08773, EC 1.14.13.-). Catalysed by 2-octaprenyl-6-methoxyphenol hydroxylase: BM590_A1884, BM590_B0545.
* 2-Polyprenyl-6-methoxy-1,4-benzoquinone <=> 2-Polyprenyl-3-methyl-6-methoxy-1,4-benzoquinone. 2-Polyprenyl-6-methoxy-1,4-benzoquinone + S-Adenosyl-L-methionine <=> 2-Polyprenyl-3-methyl-6-methoxy-1,4-benzoquinone + S-Adenosyl-L-homocysteine (R08774). Catalysed by demethylmenaquinone methyltransferase / 2-methoxy-6-polyprenyl-1,4-benzoquinol methylase: ubiE.
* D-Fructose 1,6-bisphosphate <=> Glycerone phosphate + D-Glyceraldehyde 3-phosphate (R01068, EC 4.1.2.13). Catalysed by fructose-bisphosphate aldolase, class II: BM590_B0835.
* D-Glyceraldehyde 3-phosphate <=> Glycerone phosphate (R01015, EC 5.3.1.1). Catalysed by triosephosphate isomerase (TIM): BM590_A1137.
* D-Glyceraldehyde 3-phosphate <=> 3-Phospho-D-glyceroyl phosphate. D-Glyceraldehyde 3-phosphate + Orthophosphate + NAD+ <=> 3-Phospho-D-glyceroyl phosphate + NADH + H+ (R01061, EC 1.2.1.12). Catalysed by glyceraldehyde 3-phosphate dehydrogenase (phosphorylating): BM590_A1722.
* D-Glyceraldehyde 3-phosphate + D-Fructose 6-phosphate <=> D-Erythrose 4-phosphate + D-Xylulose 5-phosphate. D-Fructose 6-phosphate + D-Glyceraldehyde 3-phosphate <=> D-Erythrose 4-phosphate + D-Xylulose 5-phosphate (R01067, EC 2.2.1.1). Catalysed by transketolase: BM590_A1721.
* D-Glyceraldehyde 3-phosphate + Sedoheptulose 7-phosphate <=> D-Xylulose 5-phosphate + D-Ribose 5-phosphate. Sedoheptulose 7-phosphate + D-Glyceraldehyde 3-phosphate <=> D-Ribose 5-phosphate + D-Xylulose 5-phosphate (R01641, EC 2.2.1.1). Catalysed by transketolase: BM590_A1721.
* D-Ribose 5-phosphate <=> 5-Phospho-alpha-D-ribose 1-diphosphate. ATP + D-Ribose 5-phosphate <=> AMP + 5-Phospho-alpha-D-ribose 1-diphosphate (R01049, EC 2.7.6.1). Catalysed by ribose-phosphate pyrophosphokinase: BM590_A1528.
* D-Ribose 5-phosphate <=> D-Ribulose 5-phosphate (R01056, EC 5.3.1.6). Catalysed by ribose 5-phosphate isomerase A: BM590_A1011.
* D-Glyceraldehyde 3-phosphate + Sedoheptulose 7-phosphate <=> D-Erythrose 4-phosphate + D-Fructose 6-phosphate. Sedoheptulose 7-phosphate + D-Glyceraldehyde 3-phosphate <=> D-Erythrose 4-phosphate + D-Fructose 6-phosphate (R08575, EC 2.2.1.2). Catalysed by transaldolase: BM590_A1797.
* D-Fructose 6-phosphate <=> D-Fructose 1,6-bisphosphate. D-Fructose 1,6-bisphosphate + H2O <=> D-Fructose 6-phosphate + Orthophosphate (R00762, EC 3.1.3.11). Catalysed by fructose-1,6-bisphosphatase I: BM590_B0836; fructose-1,6-bisphosphatase II / sedoheptulose-1,7-bisphosphatase: BM590_A1276.
* 2-Oxoadipate <=> Glutaryl-CoA. 2-Oxoadipate + CoA + NAD+ <=> Glutaryl-CoA + CO2 + NADH + H+ (R01933, EC 1.2.1.-). Catalysed by dihydrolipoyl dehydrogenase: BM590_A1124, BM590_A1905, lpdA; 2-oxoglutarate dehydrogenase E2 component (dihydrolipoamide succinyltransferase): BM590_A1909.
* Glutaryl-CoA <=> Crotonoyl-CoA. Glutaryl-CoA + Electron-transferring flavoprotein <=> Crotonoyl-CoA + Reduced electron-transferring flavoprotein + CO2 (R02488, EC 1.3.8.6). Catalysed by glutaryl-CoA dehydrogenase: BM590_A1084.
* Indole <=> L-Tryptophan. L-Serine + Indole <=> L-Tryptophan + H2O (R00674, EC 4.2.1.20). Catalysed by tryptophan synthase alpha chain: BM590_A2092; tryptophan synthase beta chain: BM590_A2094.
* L-Arginine <=> Urea + L-Ornithine. L-Arginine + H2O <=> L-Ornithine + Urea (R00551, EC 3.5.3.1). Catalysed by arginase: BM590_B0863.
* Agmatine <=> Putrescine. Agmatine + H2O <=> Putrescine + Urea (R01157, EC 3.5.3.11). Catalysed by agmatinase: BM590_A0799, BM590_A1943.
* Propanoyl-CoA <=> (S)-Methylmalonyl-CoA. ATP + Propanoyl-CoA + HCO3- <=> ADP + Orthophosphate + (S)-Methylmalonyl-CoA (R01859, EC 6.4.1.3). Catalysed by propionyl-CoA carboxylase alpha subunit: BM590_A1187; propionyl-CoA carboxylase beta subunit: BM590_A1186.
* Prephenate <=> 3-(4-Hydroxyphenyl)pyruvate. Prephenate + NAD+ <=> 3-(4-Hydroxyphenyl)pyruvate + CO2 + NADH + H+ (R01728, EC 1.3.1.12). Catalysed by cyclohexadieny/prephenate dehydrogenase: BM590_A1975.
* Isocitrate <=> Oxalosuccinate. Isocitrate + NADP+ <=> Oxalosuccinate + NADPH + H+ (R01899, EC 1.1.1.42). Catalysed by isocitrate dehydrogenase: BM590_A1197.
* Oxalosuccinate <=> 2-Oxoglutarate. Oxalosuccinate <=> 2-Oxoglutarate + CO2 (R00268, EC 1.1.1.42). Catalysed by isocitrate dehydrogenase: BM590_A1197.
* (S)-Malate <=> Fumarate. (S)-Malate <=> Fumarate + H2O (R01082, EC 4.2.1.2). Catalysed by fumarate hydratase, class I: BM590_A0967; fumarate hydratase, class II: fumC (BM590_B0188).
* D-Glucose 1-phosphate <=> alpha-D-Glucose 6-phosphate (R00959, EC 5.4.2.2). Catalysed by phosphoglucomutase: BM590_A0058.
* alpha-D-Glucose 6-phosphate <=> beta-D-Glucose 6-phosphate (R02739, EC 5.3.1.9). Catalysed by glucose-6-phosphate isomerase: BM590_A0313.
* beta-D-Glucose 6-phosphate <=> D-Glucono-1,5-lactone 6-phosphate. beta-D-Glucose 6-phosphate + NADP+ <=> D-Glucono-1,5-lactone 6-phosphate + NADPH + H+ (R02736, EC 1.1.1.363, 1.1.1.49). Catalysed by glucose-6-phosphate 1-dehydrogenase: BM590_B0741.
* D-Glucono-1,5-lactone 6-phosphate <=> 6-Phospho-D-gluconate. D-Glucono-1,5-lactone 6-phosphate + H2O <=> 6-Phospho-D-gluconate (R02035, EC 3.1.1.31). Catalysed by 6-phosphogluconolactonase: BM590_B0742.
* 6-Phospho-D-gluconate <=> D-Ribulose 5-phosphate. 6-Phospho-D-gluconate + NADP+ <=> D-Ribulose 5-phosphate + CO2 + NADPH + H+ (R01528, EC 1.1.1.44). Catalysed by 6-phosphogluconate dehydrogenase: BM590_B0112.
* 6-Phospho-D-gluconate <=> D-Ribulose 5-phosphate. 6-Phospho-D-gluconate + NAD+ <=> D-Ribulose 5-phosphate + CO2 + NADH + H+ (R10221, EC 1.1.1.343). Catalysed by 6-phosphogluconate dehydrogenase: BM590_B0112.
* beta-D-Glucose 6-phosphate <=> D-Glucono-1,5-lactone 6-phosphate. beta-D-Glucose 6-phosphate + NAD+ <=> D-Glucono-1,5-lactone 6-phosphate + NADH + H+ (R10907, EC 1.1.1.363). Catalysed by glucose-6-phosphate 1-dehydrogenase: BM590_B0741.
* alpha-D-Glucose 6-phosphate <=> beta-D-Fructose 6-phosphate (R02740, EC 5.3.1.9). Catalysed by glucose-6-phosphate isomerase: BM590_A0313.
* alpha-D-Glucose 6-phosphate <=> D-Fructose 6-phosphate (R13199, EC 5.3.1.9). Catalysed by glucose-6-phosphate isomerase: BM590_A0313.
* D-Glucose 1-phosphate <=> D-Glucose 6-phosphate (R08639, EC 5.4.2.2). Catalysed by phosphoglucomutase: BM590_A0058.
* D-Glucose 6-phosphate <=> D-Glucose. ATP + D-Glucose <=> ADP + D-Glucose 6-phosphate (R00299, EC 2.7.1.2). Catalysed by glucokinase: BM590_B1023.
* D-Glucose 6-phosphate <=> D-Fructose 6-phosphate (R00771, EC 5.3.1.9). Catalysed by glucose-6-phosphate isomerase: BM590_A0313.
* 1D-myo-Inositol 3-phosphate <=> myo-Inositol. 1D-myo-Inositol 3-phosphate + H2O <=> myo-Inositol + Orthophosphate (R01187, EC 3.1.3.25). Catalysed by myo-inositol-1(or 4)-monophosphatase: BM590_A1701, BM590_B0206, BM590_B0685.
* myo-Inositol <=> 2,4,6/3,5-Pentahydroxycyclohexanone. myo-Inositol + NAD+ <=> 2,4,6/3,5-Pentahydroxycyclohexanone + NADH + H+ (R01183, EC 1.1.1.18). Catalysed by myo-inositol 2-dehydrogenase / D-chiro-inositol 1-dehydrogenase: BM590_B0679.
* L-Homoserine <=> O-Succinyl-L-homoserine. Succinyl-CoA + L-Homoserine <=> CoA + O-Succinyl-L-homoserine (R01777, EC 2.3.1.46). Catalysed by homoserine O-succinyltransferase/O-acetyltransferase: metA (BM590_B0462).
* Succinate <=> Succinyl-CoA. ATP + Succinate + CoA <=> ADP + Orthophosphate + Succinyl-CoA (R00405, EC 6.2.1.5). Catalysed by succinyl-CoA synthetase alpha subunit: BM590_A1911; succinyl-CoA synthetase beta subunit: BM590_A1912.
* Succinate <=> Fumarate. Quinone + Succinate <=> Hydroquinone + Fumarate (R02164, EC 1.3.5.1). Catalysed by succinate dehydrogenase flavoprotein subunit: BM590_A1887; succinate dehydrogenase iron-sulfur subunit: BM590_A1886; succinate dehydrogenase cytochrome b subunit: BM590_A1889; succinate dehydrogenase membrane anchor subunit: BM590_A1888.
* Succinate <=> Succinyl-CoA. Succinyl-CoA + Acetate <=> Acetyl-CoA + Succinate (R10343, EC 2.8.3.18). Catalysed by succinyl-CoA:acetate CoA-transferase: BM590_A1056.
* L-Threonine <=> Glycine. L-Threonine <=> Glycine + Acetaldehyde (R00751, EC 4.1.2.48). Catalysed by threonine aldolase: BM590_B0053.
* L-Threonine <=> 2-Oxobutanoate. L-Threonine <=> 2-Oxobutanoate + Ammonia (R00996, EC 4.3.1.19). Catalysed by threonine dehydratase: BM590_A1049.
* Penicillin <=> 6-Aminopenicillanate. Penicillin + H2O <=> Carboxylate + 6-Aminopenicillanate (R02170, EC 3.5.1.11). Catalysed by penicillin G amidase: BM590_B1075.
* Fe-coproporphyrin III <=> Coproporphyrin III. Fe-coproporphyrin III + 2 H+ <=> Coproporphyrin III + Fe2+ (R11329, EC 4.99.1.9). Catalysed by protoporphyrin/coproporphyrin ferrochelatase: hemH.
* Aminofructose 6-phosphate <=> Iminoerythrose 4-phosphate. Aminofructose 6-phosphate + D-Ribose 5-phosphate <=> Iminoerythrose 4-phosphate + Sedoheptulose 7-phosphate (R06590, EC 2.2.1.1). Catalysed by transketolase: BM590_A1721.
* AMP <=> ADP. ATP + AMP <=> 2 ADP (R00127, EC 2.7.4.3). Catalysed by adenylate kinase: BM590_A1213.
* IMP <=> 1-(5'-Phosphoribosyl)-5-formamido-4-imidazolecarboxamide. IMP + H2O <=> 1-(5'-Phosphoribosyl)-5-formamido-4-imidazolecarboxamide (R01127, EC 3.5.4.10). Catalysed by phosphoribosylaminoimidazolecarboxamide formyltransferase / IMP cyclohydrolase: BM590_A1809.
* IMP <=> Xanthosine 5'-phosphate. IMP + NAD+ + H2O <=> Xanthosine 5'-phosphate + NADH + H+ (R01130, EC 1.1.1.205). Catalysed by IMP dehydrogenase: BM590_B0340.
* Xanthosine 5'-phosphate <=> Xanthine. Xanthosine 5'-phosphate + Diphosphate <=> Xanthine + 5-Phospho-alpha-D-ribose 1-diphosphate (R02142, EC 2.4.2.22, 2.4.2.8). Catalysed by hypoxanthine phosphoribosyltransferase: BM590_A1972; xanthine phosphoribosyltransferase: BM590_A1044.
* Xanthosine 5'-phosphate <=> Xanthosine. Xanthosine 5'-phosphate + H2O <=> Xanthosine + Orthophosphate (R02719, EC 3.1.3.5). Catalysed by 5'/3'-nucleotidase: BM590_A0894.
* L-Asparagine <=> L-Aspartate. L-Asparagine + H2O <=> L-Aspartate + Ammonia (R00485, EC 3.5.1.1). Catalysed by L-asparaginase: BM590_A1946, BM590_A1948.
* Sulfate <=> Adenylyl sulfate. ATP + Sulfate <=> Diphosphate + Adenylyl sulfate (R00529, EC 2.7.7.4). Catalysed by bifunctional enzyme CysN/CysC: BM590_A0202; sulfate adenylyltransferase subunit 2: BM590_A0201.
* Ethanol <=> Acetaldehyde. Ethanol + NAD+ <=> Acetaldehyde + NADH + H+ (R00754, EC 1.1.1.1). Catalysed by S-(hydroxymethyl)glutathione dehydrogenase / alcohol dehydrogenase: BM590_A0133; alcohol dehydrogenase, propanol-preferring: BM590_A0210, BM590_A1059.
* 5-Phosphoribosylamine <=> 5-Phospho-alpha-D-ribose 1-diphosphate. 5-Phosphoribosylamine + Diphosphate + L-Glutamate <=> L-Glutamine + 5-Phospho-alpha-D-ribose 1-diphosphate + H2O (R01072, EC 2.4.2.14). Catalysed by amidophosphoribosyltransferase: BM590_A0466.
* L-Leucine <=> 4-Methyl-2-oxopentanoate. L-Leucine + 2-Oxoglutarate <=> 4-Methyl-2-oxopentanoate + L-Glutamate (R01090, EC 2.6.1.42). Catalysed by branched-chain amino acid aminotransferase: BM590_B0635.
* Butanoyl-CoA <=> Crotonoyl-CoA. Butanoyl-CoA + FAD <=> FADH2 + Crotonoyl-CoA (R01175, EC 1.3.8.1, 1.3.8.7). Catalysed by butyryl-CoA dehydrogenase: BM590_B0423; acyl-CoA dehydrogenase: BM590_B0766.
* alpha-D-Glucose <=> beta-D-Glucose (R01602, EC 5.1.3.3). Catalysed by aldose 1-epimerase: BM590_A0864.
* beta-D-Glucose <=> beta-D-Glucose 6-phosphate. ATP + beta-D-Glucose <=> ADP + beta-D-Glucose 6-phosphate (R01600, EC 2.7.1.2). Catalysed by glucokinase: BM590_B1023.
* Apo-[acyl-carrier protein] <=> Acyl-carrier protein. CoA + Apo-[acyl-carrier protein] <=> Adenosine 3',5'-bisphosphate + Acyl-carrier protein (R01625, EC 2.7.8.7). Catalysed by holo-[acyl-carrier protein] synthase: BM590_A0677; enterobactin synthetase component D / holo-[acyl-carrier protein] synthase: BM590_B0013.
* alpha-D-Glucose <=> alpha-D-Glucose 6-phosphate. ATP + alpha-D-Glucose <=> ADP + alpha-D-Glucose 6-phosphate (R01786, EC 2.7.1.2). Catalysed by glucokinase: BM590_B1023.
* (S)-3-Hydroxybutanoyl-CoA <=> Acetoacetyl-CoA. (S)-3-Hydroxybutanoyl-CoA + NAD+ <=> Acetoacetyl-CoA + NADH + H+ (R01975, EC 1.1.1.35). Catalysed by 3-hydroxyacyl-CoA dehydrogenase / enoyl-CoA hydratase / 3-hydroxybutyryl-CoA epimerase: BM590_B0759.
* N-Acetylornithine <=> N-Acetyl-L-glutamate 5-semialdehyde. N-Acetylornithine + 2-Oxoglutarate <=> N-Acetyl-L-glutamate 5-semialdehyde + L-Glutamate (R02283, EC 2.6.1.11). Catalysed by acetylornithine/N-succinyldiaminopimelate aminotransferase: BM590_A0328.
* (S)-3-Hydroxybutanoyl-CoA <=> Crotonoyl-CoA. (S)-3-Hydroxybutanoyl-CoA <=> Crotonoyl-CoA + H2O (R03026, EC 4.2.1.150, 4.2.1.17). Catalysed by enoyl-CoA hydratase: BM590_A2172, BM590_B0216, BM590_B1077; short-chain-enoyl-CoA hydratase: BM590_A2031; 3-hydroxyacyl-CoA dehydrogenase / enoyl-CoA hydratase / 3-hydroxybutyryl-CoA epimerase: BM590_B0759.
* (S)-2-Methylbutanoyl-CoA <=> 2-Methylbut-2-enoyl-CoA. (S)-2-Methylbutanoyl-CoA + Acceptor <=> 2-Methylbut-2-enoyl-CoA + Reduced acceptor (R03172, EC 1.3.8.1, 1.3.8.7). Catalysed by butyryl-CoA dehydrogenase: BM590_B0423; acyl-CoA dehydrogenase: BM590_B0766.
* Links (S)-2-Methylbutanoyl-CoA and CoA. (S)-2-Methylbutanoyl-CoA + Enzyme N6-(dihydrolipoyl)lysine <=> CoA + [Dihydrolipoyllysine-residue (2-methylpropanoyl)transferase] S-(2-methylbutanoyl)dihydrolipoyllysine (R03174, EC 2.3.1.168). Catalysed by 2-oxoisovalerate dehydrogenase E2 component (dihydrolipoyl transacylase): BM590_B0498.
* 5-Phosphoribosylamine <=> 5'-Phosphoribosylglycinamide. ATP + 5-Phosphoribosylamine + Glycine <=> ADP + Orthophosphate + 5'-Phosphoribosylglycinamide (R04144, EC 6.3.4.13). Catalysed by phosphoribosylamine---glycine ligase: BM590_A0434.
* 5'-Phosphoribosylglycinamide <=> 5'-Phosphoribosyl-N-formylglycinamide. 10-Formyltetrahydrofolate + 5'-Phosphoribosylglycinamide <=> Tetrahydrofolate + 5'-Phosphoribosyl-N-formylglycinamide (R04325, EC 2.1.2.2). Catalysed by phosphoribosylglycinamide formyltransferase 1: BM590_A0723.
* 5'-Phosphoribosyl-N-formylglycinamide <=> 2-(Formamido)-N1-(5'-phosphoribosyl)acetamidine. ATP + 5'-Phosphoribosyl-N-formylglycinamide + L-Glutamine + H2O <=> ADP + Orthophosphate + 2-(Formamido)-N1-(5'-phosphoribosyl)acetamidine + L-Glutamate (R04463, EC 6.3.5.3). Catalysed by phosphoribosylformylglycinamidine synthase subunit PurS: BM590_A0849; phosphoribosylformylglycinamidine synthase subunit PurQ / glutaminase: BM590_A0848; phosphoribosylformylglycinamidine synthase subunit PurL: BM590_A0845.
* 2-(Formamido)-N1-(5'-phosphoribosyl)acetamidine <=> Aminoimidazole ribotide. ATP + 2-(Formamido)-N1-(5'-phosphoribosyl)acetamidine <=> ADP + Orthophosphate + Aminoimidazole ribotide (R04208, EC 6.3.3.1). Catalysed by phosphoribosylformylglycinamidine cyclo-ligase: BM590_A0724.
* Aminoimidazole ribotide <=> 5-Carboxyamino-1-(5-phospho-D-ribosyl)imidazole. ATP + Aminoimidazole ribotide + HCO3- <=> ADP + Orthophosphate + 5-Carboxyamino-1-(5-phospho-D-ribosyl)imidazole (R07404, EC 6.3.4.18). Catalysed by 5-(carboxyamino)imidazole ribonucleotide synthase: BM590_A1739.
* 5-Carboxyamino-1-(5-phospho-D-ribosyl)imidazole <=> 1-(5-Phospho-D-ribosyl)-5-amino-4-imidazolecarboxylate (R07405, EC 5.4.99.18). Catalysed by 5-(carboxyamino)imidazole ribonucleotide mutase: BM590_A1738.
* 1-(5-Phospho-D-ribosyl)-5-amino-4-imidazolecarboxylate <=> 1-(5'-Phosphoribosyl)-5-amino-4-(N-succinocarboxamide)-imidazole. ATP + 1-(5-Phospho-D-ribosyl)-5-amino-4-imidazolecarboxylate + L-Aspartate <=> ADP + Orthophosphate + 1-(5'-Phosphoribosyl)-5-amino-4-(N-succinocarboxamide)-imidazole (R04591, EC 6.3.2.6). Catalysed by phosphoribosylaminoimidazole-succinocarboxamide synthase: BM590_A0850.
* 1-(5'-Phosphoribosyl)-5-amino-4-(N-succinocarboxamide)-imidazole <=> 1-(5'-Phosphoribosyl)-5-amino-4-imidazolecarboxamide. 1-(5'-Phosphoribosyl)-5-amino-4-(N-succinocarboxamide)-imidazole <=> Fumarate + 1-(5'-Phosphoribosyl)-5-amino-4-imidazolecarboxamide (R04559, EC 4.3.2.2). Catalysed by adenylosuccinate lyase: BM590_A0856.
* 1-(5'-Phosphoribosyl)-5-amino-4-imidazolecarboxamide <=> 1-(5'-Phosphoribosyl)-5-formamido-4-imidazolecarboxamide. 10-Formyltetrahydrofolate + 1-(5'-Phosphoribosyl)-5-amino-4-imidazolecarboxamide <=> Tetrahydrofolate + 1-(5'-Phosphoribosyl)-5-formamido-4-imidazolecarboxamide (R04560, EC 2.1.2.3). Catalysed by phosphoribosylaminoimidazolecarboxamide formyltransferase / IMP cyclohydrolase: BM590_A1809.
* (2S,3S)-3-Hydroxy-2-methylbutanoyl-CoA <=> 2-Methylacetoacetyl-CoA. (2S,3S)-3-Hydroxy-2-methylbutanoyl-CoA + NAD+ <=> 2-Methylacetoacetyl-CoA + NADH + H+ (R04203, EC 1.1.1.35). Catalysed by 3-hydroxyacyl-CoA dehydrogenase / enoyl-CoA hydratase / 3-hydroxybutyryl-CoA epimerase: BM590_B0759.
* (2S,3S)-3-Hydroxy-2-methylbutanoyl-CoA <=> 2-Methylbut-2-enoyl-CoA. (2S,3S)-3-Hydroxy-2-methylbutanoyl-CoA <=> 2-Methylbut-2-enoyl-CoA + H2O (R04204, EC 4.2.1.17). Catalysed by enoyl-CoA hydratase: BM590_A2172, BM590_B0216, BM590_B1077; 3-hydroxyacyl-CoA dehydrogenase / enoyl-CoA hydratase / 3-hydroxybutyryl-CoA epimerase: BM590_B0759.
* 2-Octaprenyl-6-methoxy-1,4-benzoquinone <=> 2-Octaprenyl-3-methyl-6-methoxy-1,4-benzoquinone. 2-Octaprenyl-6-methoxy-1,4-benzoquinone + S-Adenosyl-L-methionine <=> 2-Octaprenyl-3-methyl-6-methoxy-1,4-benzoquinone + S-Adenosyl-L-homocysteine (R04990). Catalysed by demethylmenaquinone methyltransferase / 2-methoxy-6-polyprenyl-1,4-benzoquinol methylase: ubiE.
* 2-Octaprenyl-3-methyl-5-hydroxy-6-methoxy-1,4-benzoquinone <=> Ubiquinone-8. 2-Octaprenyl-3-methyl-5-hydroxy-6-methoxy-1,4-benzoquinone + S-Adenosyl-L-methionine <=> Ubiquinone-8 + S-Adenosyl-L-homocysteine (R05614, EC 2.1.1.64). Catalysed by 2-polyprenyl-6-hydroxyphenyl methylase / 3-demethylubiquinone-9 3-methyltransferase: BM590_A1859.
* UDP-glucose <=> D-Glucose 1-phosphate. UTP + D-Glucose 1-phosphate <=> Diphosphate + UDP-glucose (R00289, EC 2.7.7.9). Catalysed by UTP--glucose-1-phosphate uridylyltransferase: galU (BM590_B0073).
* D-Fructose <=> D-Fructose 6-phosphate. ATP + D-Fructose <=> ADP + D-Fructose 6-phosphate (R00760, EC 2.7.1.4). Catalysed by fructokinase: BM590_A0117.
* (S)-3-Methyl-2-oxopentanoic acid + Enzyme N6-(lipoyl)lysine <=> [Dihydrolipoyllysine-residue (2-methylpropanoyl)transferase] S-(2-methylbutanoyl)dihydrolipoyllysine + CO2 (R04225, EC 1.2.4.4). Catalysed by 2-oxoisovalerate dehydrogenase E1 component subunit alpha: BM590_B0496; 2-oxoisovalerate dehydrogenase E1 component subunit beta: BM590_B0497; 2-oxoisovalerate dehydrogenase E1 component: BM590_B0034, BM590_B1079.
* Enzyme N6-(dihydrolipoyl)lysine + NAD+ <=> Enzyme N6-(lipoyl)lysine + NADH + H+ (R07618, EC 1.8.1.4). Catalysed by dihydrolipoyl dehydrogenase: BM590_A1124, BM590_A1905, lpdA.

Other genes on the map
* BM590_A0518: pyruvate, phosphate dikinase [K01006; EC 2.7.9.1]
* BM590_A0784: fatty acid/phospholipid synthesis protein PlsX [K03621; EC 2.3.1.274]
* BM590_B0285: conserved hypothetical protein [K24843]

Modules complete in this genome
* Valine/isoleucine biosynthesis, pyruvate => valine / 2-oxobutanoate => isoleucine (M00019)
* Cysteine biosynthesis, serine => cysteine (M00021)
* Shikimate pathway, phosphoenolpyruvate + erythrose-4P => chorismate (M00022)
* Tryptophan biosynthesis, chorismate => tryptophan (M00023)
* Histidine biosynthesis, PRPP => histidine (M00026)
* Glyoxylate cycle (M00012)
* Threonine biosynthesis, aspartate => homoserine => threonine (M00018)
* Leucine biosynthesis, 2-oxoisovalerate => 2-oxoisocaproate (M00432)

Related pathways
* Glycolysis / Gluconeogenesis; Citrate cycle (TCA cycle); Pentose phosphate pathway; Ascorbate and aldarate metabolism; Ubiquinone and other terpenoid-quinone biosynthesis; Arginine biosynthesis; Purine metabolism; Alanine, aspartate and glutamate metabolism; Glycine, serine and threonine metabolism; Monobactam biosynthesis; Cysteine and methionine metabolism; Valine, leucine and isoleucine degradation; Valine, leucine and isoleucine biosynthesis; Lysine biosynthesis; Carbapenem biosynthesis; Histidine metabolism; Tryptophan metabolism; Phenylalanine, tyrosine and tryptophan biosynthesis; Novobiocin biosynthesis; Phosphonate and phosphinate metabolism; Cyanoamino acid metabolism; Starch and sucrose metabolism; Streptomycin biosynthesis; Polyketide sugar unit biosynthesis; Glycerophospholipid metabolism; Glyoxylate and dicarboxylate metabolism; Butanoate metabolism; Riboflavin metabolism; Pantothenate and CoA biosynthesis; Porphyrin metabolism; Terpenoid backbone biosynthesis; Biosynthesis of various plant secondary metabolites; Biosynthesis of siderophore group nonribosomal peptides
